Pathway: Sulfoquinovose metabolism - Bacillus anthracis A16
KEGG pathway bant00566
Organism: Bacillus anthracis A16 (Prokaryotes > Bacteria > Bacilli > Bacillus)
Derived from the reference map by orthology, which does not show that the pathway is active here.
Only part of this genome's gene assignments is listed here.

[Reactions]
  (2S)-3-Sulfolactaldehyde => (S)-3-Sulfolactate. (2S)-3-Sulfolactaldehyde + NADP+ + H2O <=> (S)-3-Sulfolactate + NADPH + H+ (R11678, EC 1.2.1.97). Catalysed by 3-sulfolactaldehyde dehydrogenase: A16_23270.
  Links (2S)-3-Sulfolactaldehyde and (S)-3-Sulfolactate. (2S)-3-Sulfolactaldehyde + NAD+ + H2O <=> (S)-3-Sulfolactate + NADH + H+ (R11677, EC 1.2.1.97). Catalysed by 3-sulfolactaldehyde dehydrogenase: A16_23270.
  (2R)-3-Sulfolactate <=> 3-Sulfopyruvate. (2R)-3-Sulfolactate + NAD+ <=> 3-Sulfopyruvate + NADH + H+ (R07136, EC 1.1.1.37). Catalysed by malate dehydrogenase: A16_48290.
